One subsystem of SRR9220240.asm1 (Gibbons-Lab/2021_microbiome_course_data), a genome-scale metabolic model of an organism or community that the file does not name: 7 reactions and 12 genes.
The model file names no subsystems; reactions are grouped by the subsystem or pathway that their identifiers have in BiGG, VMH, KEGG or MetaCyc, so a group may be only a fragment of its pathway.

1. 1,3-propanediol dehydrogenase, EC 1.1.1.202
   3-Hydroxypropanal + H+ + NADH <-> 1,3-Propanediol + NAD+  (cytosol)
   Genes: k141_409_103
   Rhea 23188, 23189; KEGG R03119; MetaNetX MNXR94691

2. Glycerol-3-phosphate dehydrogenase (FAD), EC 1.1.5.3, 1.1.99.5
   FAD + Glycerol 3-phosphate <-> Dihydroxyacetone phosphate + FADH2  (cytosol)
   Genes: k141_929_113
   Rhea 31283, 31284; KEGG R00848; MetaNetX MNXR99875

3. Isobutyryl-CoA mutase, EC 5.4.99.13
   Butanoyl-CoA <-> Isobutyryl-CoA  (cytosol)
   Genes: k141_1250_277
   Rhea 13141, 13142; KEGG R01181; MetaNetX MNXR100777

4. Inositol 2-dehydrogenase, EC 1.1.1.18
   Myo-Inositol + NAD+ -> 2-Inosose + H+ + NADH  (cytosol)
   Genes: k141_505_345
   Rhea 16949, 16950; KEGG R01183; MetaNetX MNXR100842

5. 3-oxoacid CoA-transferase (Succinyl-CoA: acetoacetate), EC 2.8.3.5
   Acetoacetate + Succinyl-CoA <-> Acetoacetyl-CoA + Succinate  (cytosol)
   Genes: k141_1087_30 or k141_1250_280 or (k141_1087_30 and k141_1087_31)
   Rhea 25480, 25481; KEGG R00410; MetaNetX MNXR102148

6. Fumarate reductase / succinate dehydrogenase (irreversible) (periplasmic, membrane potential dissipating)
   2 H+ [periplasm] + Menaquinone 8 [cytosol] + Succinate [cytosol] -> Fumarate [cytosol] + 2 H+ [cytosol] + Menaquinol 8 [cytosol]
   Genes: k141_1086_29
   MetaNetX MNXR99638

7. Pyruvate,phosphate dikinase., EC 2.7.9.1
   ATP + Phosphate + Pyruvate -> AMP + H+ + Phosphoenolpyruvate + Diphosphate  (cytosol)
   Genes: k141_1183_14 or k141_1250_172 or k141_2010_10 or k141_505_266
   Rhea 10756, 10757; KEGG R00206; MetaNetX MNXR103107

Subsystem: Central Metabolism